KBase model GCF_000024945.1: Nicotinate and nicotinamide metabolism
Organism: Veillonella parvula DSM 2008
8 reactions and 5 genes.
The model file names no subsystems; reactions are grouped by the subsystem or pathway that their identifiers have in BiGG, VMH, KEGG or MetaCyc, so a group may be only a fragment of its pathway.

1. Nicotinamide amidohydrolase, EC 3.5.1.19, 3.5.1.4
   H2O + Nicotinamide → NH3 + Niacin  (cytosol)
   Genes: VPAR_RS08810
   KEGG R01268

2. Nicotinate D-ribonucleotide:diphosphate phosphoribosyltransferase, EC 2.4.2.11
   PPi + Nicotinate ribonucleotide ⇌ PRPP + Niacin  (cytosol)
   Genes: VPAR_RS01375
   KEGG R01724

3. Nicotinate-nucleotide:pyrophosphate phosphoribosyltransferase (carboxylating), EC 2.4.2.19
   H+ + PRPP + Quinolinate → CO2 + PPi + Nicotinate ribonucleotide  (cytosol)
   KEGG R03348

4. ATP:nicotinamide-nucleotide adenylyltransferase, EC 2.7.7.1, 2.7.7.18
   ATP + Nicotinate ribonucleotide ⇌ PPi + Deamido-NAD  (cytosol)
   Genes: VPAR_RS04110
   KEGG R03005

5. deamido-NAD+:ammonia ligase (AMP-forming), EC 6.3.1.5, 6.3.5.1
   ATP + NH3 + Deamido-NAD → NAD + PPi + AMP + 2 H+  (cytosol)
   Genes: VPAR_RS01380
   KEGG R00189

6. ATP:NAD+ 2'-phosphotransferase, EC 2.7.1.23
   ATP + NAD ⇌ NADP + ADP + H+  (cytosol)
   Genes: VPAR_RS04680
   KEGG R00104

7. L-aspartate:NADP+ oxidoreductase (deaminating), EC 1.4.1.21
   NADP + L-Aspartate → NADPH + 2 H+ + Iminoaspartate  (cytosol)
   KEGG R07407

8. glycerone phosphate:iminosuccinate alkyltransferase (cyclizing), EC 2.5.1.72
   Glycerone-phosphate + Iminoaspartate → 2 H2O + Phosphate + Quinolinate  (cytosol)
   KEGG R04292

Genes: VPAR_RS08810, VPAR_RS04110, VPAR_RS01375, VPAR_RS04680, VPAR_RS01380